Polyketide sugar unit biosynthesis in Pseudonocardia dioxanivorans (strain ATCC 55486 / DSM 44775 / JCM 13855 / CB1190)
Subsystem of Path2Models BMID000000141420, a genome-scale metabolic model of Pseudonocardia dioxanivorans (strain ATCC 55486 / DSM 44775 / JCM 13855 / CB1190). It holds 4 reactions and 7 genes.
The model assigns no subsystems; reactions are grouped by the KEGG pathway of their KEGG reaction, so a group may be only a fragment of its pathway. Arrows are two-way because the pipeline did not curate directions.

1. dTDP-4-dehydro-6-deoxy-D-glucose 3,5-epimerase, EC 5.1.3.13
   dTDP-4-dehydro-6-deoxy-L-mannose(2-) <-> dTDP-4-dehydro-6-deoxy-alpha-D-glucose  (intracellular)
   Genes: Psed_1893 or MetaCyc_GHMF_1921_MONOMER
   KEGG R06514

2. dTDPglucose 4,6-hydro-lyase, EC 4.2.1.46
   H2O + dTDP-4-dehydro-6-deoxy-alpha-D-glucose <-> dTDP-alpha-D-glucose  (intracellular)
   Genes: Psed_0177 or MetaCyc_GHMF_180_MONOMER or MetaCyc_GHMF_1903_MONOMER
   KEGG R06513

3. dTTP:alpha-D-glucose-1-phosphate thymidylyltransferase, EC 2.7.7.24, 2.7.7.33
   H(+) + diphosphate(3-) + dTDP-alpha-D-glucose <-> H(+) + dTTP(3-) + alpha-D-glucose 1-phosphate(2-)  (intracellular)
   Genes: Psed_0176 or MetaCyc_GHMF_179_MONOMER
   KEGG R02328

4. dTDP-6-deoxy-L-talose:NADP+ 4-oxidoreductase, EC 1.1.1.133, 1.1.1.134
   H(+) + dTDP-4-dehydro-6-deoxy-L-mannose(2-) + NADPH <-> NADP(+) + dTDP-6-deoxy-beta-L-mannose  (intracellular)
   KEGG R02776, R02777